A KEGG organism pathway
Organism: Aquidulcibacter paucihalophilus (Prokaryotes > Bacteria > Alphaproteobacteria > Aquidulcibacter)
Derived from the reference map by orthology, which does not show that the pathway is active here.

Reactions
- 2-Hydroxy-2,4-pentadienoate => 4-Hydroxy-2-oxopentanoate. 2-Hydroxy-2,4-pentadienoate + H2O <=> 4-Hydroxy-2-oxopentanoate (R02601, EC 4.2.1.80). Catalysed by 2-keto-4-pentenoate hydratase: KB221_03610.
- trans-Cinnamate => cis-3-(3-Carboxyethenyl)-3,5-cyclohexadiene-1,2-diol. trans-Cinnamate + Oxygen + NADH + H+ <=> cis-3-(3-Carboxyethenyl)-3,5-cyclohexadiene-1,2-diol + NAD+ (R06783, EC 1.14.12.19). Catalysed by 3-phenylpropionate/trans-cinnamate dioxygenase ferredoxin reductase component: KB221_03290.
- Phenol => 4-Hydroxybenzoate. 4-Hydroxybenzoate <=> Phenol + CO2 (R01238, EC 4.1.1.61). Catalysed by flavin prenyltransferase: KB221_10215.
- Phenylpropanoate => cis-3-(Carboxy-ethyl)-3,5-cyclo-hexadiene-1,2-diol. Phenylpropanoate + Oxygen + NADH + H+ <=> cis-3-(Carboxy-ethyl)-3,5-cyclo-hexadiene-1,2-diol + NAD+ (R06782, EC 1.14.12.19). Catalysed by 3-phenylpropionate/trans-cinnamate dioxygenase ferredoxin reductase component: KB221_03290.
- 1-Hydroxymethylnaphthalene => 1-Naphthaldehyde. 1-Hydroxymethylnaphthalene + NAD+ <=> 1-Naphthaldehyde + NADH + H+ (R06917, EC 1.1.1.1). Catalysed by S-(hydroxymethyl)glutathione dehydrogenase / alcohol dehydrogenase: KB221_04295; alcohol dehydrogenase, propanol-preferring: KB221_08440.
- (2-Naphthyl)methanol => 2-Naphthaldehyde. (2-Naphthyl)methanol + NAD+ <=> 2-Naphthaldehyde + NADH + H+ (R06927, EC 1.1.1.1). Catalysed by S-(hydroxymethyl)glutathione dehydrogenase / alcohol dehydrogenase: KB221_04295; alcohol dehydrogenase, propanol-preferring: KB221_08440.

The pathway described above: Degradation of aromatic compounds - Aquidulcibacter paucihalophilus
KEGG pathway apah01220
Class: Pathway map
